Path2Models BMID000000141413: Fatty acid biosynthesis
Organism: Francisella tularensis subsp. tularensis TI0902
44 reactions and 14 genes.
The model assigns no subsystems; reactions are grouped by the KEGG pathway of their KEGG reaction, so a group may be only a fragment of its pathway. Arrows are two-way because the pipeline did not curate directions.

1. R07765, EC 1.3.1.93
   H(+) + NADH(2-) + (2E)-Octadecenoyl-[acp] ⇌ Octadecanoyl-[acyl-carrier protein] + NAD(+)  (intracellular)
   Genes: FTV_0738

2. Acyl-[acyl-carrier-protein],hydrogen-donor:oxygen oxidoreductase, EC 1.14.19.2
   Oleoyl-[acyl-carrier protein] + 2 H2O + an oxidized electron acceptor ⇌ Octadecanoyl-[acyl-carrier protein] + AH2 + dioxygen  (intracellular)
   Genes: FTV_0139 or FTV_1480

3. Hexadecanoyl-[acyl-carrier protein]:malonyl-CoA C-acyltransferase(decarboxylating, oxoacyl- and enoyl-reducing), EC 1.3.1.9, 2.3.1.86
   H(+) + NADH(2-) + trans-Hexadec-2-enoyl-[acp] ⇌ NAD(+) + palmitoyl-[acyl-carrier protein]  (intracellular)
   Genes: FTV_0738

4. R07762, EC 2.3.1.179, 2.3.1.199, 2.3.1.41
   CO(2) + 3-Oxostearoyl-[acp] + holo-[acyl-carrier protein] ⇌ carboxyacetyl-[acyl-carrier protein] + palmitoyl-[acyl-carrier protein]  (intracellular)
   Genes: FTV_1317

5. Hexadecanoyl-[acyl-carrier protein:malonyl-CoA C-acyltransferase(decarboxylating, oxoacyl- and enoyl-reducing and thioester-hydrolysing), EC 1.3.1.10, 2.3.1.85
   H(+) + trans-Hexadec-2-enoyl-[acp] + NADPH ⇌ NADP(+) + palmitoyl-[acyl-carrier protein]  (intracellular)
   Genes: FTV_0738

6. R07763, EC 1.1.1.100
   H(+) + 3-Oxostearoyl-[acp] + NADPH ⇌ 3-Hydroxyoctadecanoyl-[acp] + NADP(+)  (intracellular)
   Genes: FTV_1315

7. R07764, EC 4.2.1.134
   H2O + (2E)-Octadecenoyl-[acp] ⇌ 3-Hydroxyoctadecanoyl-[acp]  (intracellular)
   Genes: FTV_1498

8. (3R)-3-Hydroxypalmitoyl-[acyl-carrier-protein]:NADP+ oxidoreductase, EC 1.1.1.100, 2.3.1.85, 2.3.1.86
   H(+) + 3-oxopalmitoyl-[acyl-carrier protein] + NADPH ⇌ (3R)-3-Hydroxypalmitoyl-[acyl-carrier protein] + NADP(+)  (intracellular)
   Genes: FTV_1315

9. (3R)-3-Hydroxypalmitoyl-[acyl-carrier-protein] hydro-lyase, EC 2.3.1.85, 2.3.1.86, 4.2.1.59, 4.2.1.61
   H2O + trans-Hexadec-2-enoyl-[acp] ⇌ (3R)-3-Hydroxypalmitoyl-[acyl-carrier protein]  (intracellular)
   Genes: FTV_1498

10. (3R)-3-Hydroxytetradecanoyl-[acyl-carrier-protein]:NADP+ oxidoreductase, EC 1.1.1.100, 2.3.1.85, 2.3.1.86
   H(+) + 3-Oxotetradecanoyl-[acp] + NADPH ⇌ (3R)-3-Hydroxytetradecanoyl-[acyl-carrier protein] + NADP(+)  (intracellular)
   Genes: FTV_1315

11. (3R)-3-Hydroxypalmitoyl-[acyl-carrier-protein] hydro-lyase, EC 2.3.1.85, 2.3.1.86, 4.2.1.59, 4.2.1.61
   H2O + trans-Tetradec-2-enoyl-[acp] ⇌ (3R)-3-Hydroxytetradecanoyl-[acyl-carrier protein]  (intracellular)
   Genes: FTV_1498

12. (3R)-3-Hydroxydodecanoyl-[acyl-carrier-protein]:NADP+ oxidoreductase, EC 1.1.1.100, 2.3.1.85, 2.3.1.86
   H(+) + 3-Oxododecanoyl-[acp] + NADPH ⇌ (R)-3-Hydroxydodecanoyl-[acp] + NADP(+)  (intracellular)
   Genes: FTV_1315

13. (3R)-3-Hydroxybutanoyl-[acyl-carrier-protein] hydro-lyase, EC 2.3.1.85, 2.3.1.86, 4.2.1.58, 4.2.1.59, 4.2.1.60, 4.2.1.61
   H2O + trans-Dodec-2-enoyl-[acp] ⇌ (R)-3-Hydroxydodecanoyl-[acp]  (intracellular)
   Genes: FTV_1498

14. (3R)-3-Hydroxydecanoyl-[acyl-carrier-protein]:NADP+ oxidoreductase, EC 1.1.1.100, 2.3.1.85, 2.3.1.86
   H(+) + 3-Oxodecanoyl-[acp] + NADPH ⇌ (3R)-3-Hydroxydecanoyl-[acyl-carrier protein] + NADP(+)  (intracellular)
   Genes: FTV_1315

15. (3R)-3-Hydroxybutanoyl-[acyl-carrier-protein] hydro-lyase, EC 2.3.1.85, 2.3.1.86, 4.2.1.58, 4.2.1.59, 4.2.1.60, 4.2.1.61
   H2O + trans-Dec-2-enoyl-[acp] ⇌ (3R)-3-Hydroxydecanoyl-[acyl-carrier protein]  (intracellular)
   Genes: FTV_1498

16. (3R)-3-Hydroxyoctanoyl-[acyl-carrier-protein]:NADP+ oxidoreductase, EC 1.1.1.100, 2.3.1.85, 2.3.1.86
   H(+) + 3-Oxooctanoyl-[acp] + NADPH ⇌ (3R)-3-Hydroxyoctanoyl-[acyl-carrier protein] + NADP(+)  (intracellular)
   Genes: FTV_1315

17. (3R)-3-Hydroxybutanoyl-[acyl-carrier-protein] hydro-lyase, EC 2.3.1.85, 2.3.1.86, 4.2.1.58, 4.2.1.59, 4.2.1.61
   H2O + trans-Oct-2-enoyl-[acp] ⇌ (3R)-3-Hydroxyoctanoyl-[acyl-carrier protein]  (intracellular)
   Genes: FTV_1498

18. (3R)-3-Hydroxyhexanoyl-[acyl-carrier-protein]:NADP+ oxidoreductase, EC 1.1.1.100, 2.3.1.85, 2.3.1.86
   H(+) + 3-Oxohexanoyl-[acp] + NADPH ⇌ (R)-3-Hydroxyhexanoyl-[acp] + NADP(+)  (intracellular)
   Genes: FTV_1315

19. (3R)-3-Hydroxybutanoyl-[acyl-carrier-protein] hydro-lyase, EC 2.3.1.85, 2.3.1.86, 4.2.1.58, 4.2.1.59
   H2O + trans-Hex-2-enoyl-[acp] ⇌ (R)-3-Hydroxyhexanoyl-[acp]  (intracellular)
   Genes: FTV_1498

20. (3R)-3-Hydroxybutanoyl-[acyl-carrier protein]:NADP+ oxidoreductase, EC 1.1.1.100, 2.3.1.85, 2.3.1.86
   H(+) + acetoacetyl-[acyl-carrier protein] + NADPH ⇌ NADP(+) + (3R)-3-Hydroxybutanoyl-[acyl-carrier protein]  (intracellular)
   Genes: FTV_1315

21. (3R)-3-Hydroxybutanoyl-[acyl-carrier-protein] hydro-lyase, EC 4.2.1.58, 4.2.1.59
   H2O + But-2-enoyl-[acyl-carrier protein] ⇌ (3R)-3-Hydroxybutanoyl-[acyl-carrier protein]  (intracellular)
   Genes: FTV_1498

22. Tetradecanoyl-[acyl-carrier protein]:malonyl-CoA C-acyltransferase(decarboxylating, oxoacyl- and enoyl-reducing and thioester-hydrolysing), EC 1.3.1.10, 2.3.1.85
   H(+) + trans-Tetradec-2-enoyl-[acp] + NADPH ⇌ NADP(+) + myristoyl-[acyl-carrier protein]  (intracellular)
   Genes: FTV_0738

23. Tetradecanoyl-[acyl-carrier protein]:malonyl-[acyl-carrier-protein] C-acyltransferase (decarboxylating), EC 2.3.1.179, 2.3.1.180, 2.3.1.41, 2.3.1.85, 2.3.1.86
   CO(2) + 3-oxopalmitoyl-[acyl-carrier protein] + holo-[acyl-carrier protein] ⇌ carboxyacetyl-[acyl-carrier protein] + myristoyl-[acyl-carrier protein]  (intracellular)
   Genes: FTV_1317

24. Acyl-[acyl-carrier-protein]:malonyl-[acyl-carrier-protein] C-acyltransferase (decarboxylating), EC 2.3.1.179, 2.3.1.180, 2.3.1.41, 2.3.1.85, 2.3.1.86
   acetyl-[acyl-carrier protein] + carboxyacetyl-[acyl-carrier protein] ⇌ acetoacetyl-[acyl-carrier protein] + CO(2) + holo-[acyl-carrier protein]  (intracellular)
   Genes: FTV_1313 or FTV_1317

25. acetyl-CoA:[acyl-carrier-protein] S-acetyltransferase, EC 2.3.1.179, 2.3.1.180, 2.3.1.38, 2.3.1.41, 2.3.1.85, 2.3.1.86
   CoA + acetyl-[acyl-carrier protein] ⇌ acetyl-CoA(4-) + holo-[acyl-carrier protein]  (intracellular)
   Genes: FTV_1313

26. dodecanoyl-[acyl-carrier-protein]:malonyl-[acyl-carrier-protein] C-acyltransferase (decarboxylating), EC 2.3.1.179, 2.3.1.180, 2.3.1.41, 2.3.1.85, 2.3.1.86
   CO(2) + 3-Oxotetradecanoyl-[acp] + holo-[acyl-carrier protein] ⇌ carboxyacetyl-[acyl-carrier protein] + a dodecanoyl-[acp]  (intracellular)
   Genes: FTV_1317

27. Dodecanoyl-[acyl-carrier protein]:malonyl-CoA C-acyltransferase(decarboxylating, oxoacyl- and enoyl-reducing), EC 1.3.1.9, 2.3.1.86
   H(+) + NADH(2-) + trans-Dodec-2-enoyl-[acp] ⇌ a dodecanoyl-[acp] + NAD(+)  (intracellular)
   Genes: FTV_0738

28. Dodecanoyl-[acyl-carrier protein]: malonyl-CoA C-acyltransferase(decarboxylating, oxoacyl- and enoyl-reducing and thioester-hydrolysing), EC 1.3.1.10, 2.3.1.85
   H(+) + trans-Dodec-2-enoyl-[acp] + NADPH ⇌ NADP(+) + a dodecanoyl-[acp]  (intracellular)
   Genes: FTV_0738

29. Decanoyl-[acyl-carrier protein]:malonyl-CoA C-acyltransferase(decarboxylating, oxoacyl- and enoyl-reducing and thioester-hydrolysing), EC 1.3.1.10, 2.3.1.85
   H(+) + trans-Dec-2-enoyl-[acp] + NADPH ⇌ decanoyl-[acyl-carrier protein] + NADP(+)  (intracellular)
   Genes: FTV_0738

30. Decanoyl-[acyl-carrier protein]:malonyl-[acyl-carrier-protein] C-acyltransferase (decarboxylating), EC 2.3.1.179, 2.3.1.180, 2.3.1.41, 2.3.1.85, 2.3.1.86
   CO(2) + 3-Oxododecanoyl-[acp] + holo-[acyl-carrier protein] ⇌ decanoyl-[acyl-carrier protein] + carboxyacetyl-[acyl-carrier protein]  (intracellular)
   Genes: FTV_1317

31. Decanoyl-[acyl-carrier protein]:malonyl-CoA C-acyltransferase(decarboxylating, oxoacyl- and enoyl-reducing), EC 1.3.1.9, 2.3.1.86
   H(+) + NADH(2-) + trans-Dec-2-enoyl-[acp] ⇌ decanoyl-[acyl-carrier protein] + NAD(+)  (intracellular)
   Genes: FTV_0738

32. Tetradecanoyl-[acyl-carrier protein]:malonyl-CoA C-acyltransferase(decarboxylating, oxoacyl- and enoyl-reducing), EC 1.3.1.9, 2.3.1.86
   H(+) + NADH(2-) + trans-Tetradec-2-enoyl-[acp] ⇌ myristoyl-[acyl-carrier protein] + NAD(+)  (intracellular)
   Genes: FTV_0738

33. Octanoyl-[acyl-carrier protein]:malonyl-CoA C-acyltransferase(decarboxylating, oxoacyl- and enoyl-reducing), EC 1.3.1.9, 2.3.1.86
   H(+) + NADH(2-) + trans-Oct-2-enoyl-[acp] ⇌ NAD(+) + octanoyl-[acyl-carrier protein]  (intracellular)
   Genes: FTV_0738

34. Hexanoyl-[acyl-carrier protein]:malonyl-CoA C-acyltransferase(decarboxylating, oxoacyl- and enoyl-reducing), EC 1.3.1.9, 2.3.1.86
   H(+) + NADH(2-) + trans-Hex-2-enoyl-[acp] ⇌ Hexanoyl-[acp] + NAD(+)  (intracellular)
   Genes: FTV_0738

35. hexanoyl-[acyl-carrier protein]:malonyl-[acyl-carrier-protein] C-acyltransferase (decarboxylating), EC 2.3.1.179, 2.3.1.180, 2.3.1.41, 2.3.1.85, 2.3.1.86
   CO(2) + 3-Oxooctanoyl-[acp] + holo-[acyl-carrier protein] ⇌ carboxyacetyl-[acyl-carrier protein] + Hexanoyl-[acp]  (intracellular)
   Genes: FTV_1317

36. Hexanoyl-[acyl-carrier protein]:oxoacyl- and enoyl-reducing and thioester-hydrolysing), EC 1.3.1.10, 2.3.1.85
   H(+) + trans-Hex-2-enoyl-[acp] + NADPH ⇌ Hexanoyl-[acp] + NADP(+)  (intracellular)
   Genes: FTV_0738

37. Octanoyl-[acyl-carrier protein]:malonyl-CoA C-acyltransferase(decarboxylating, oxoacyl- and enoyl-reducing and thioester-hydrolysing), EC 1.3.1.10, 2.3.1.85
   H(+) + trans-Oct-2-enoyl-[acp] + NADPH ⇌ NADP(+) + octanoyl-[acyl-carrier protein]  (intracellular)
   Genes: FTV_0738

38. Butyryl-[acyl-carrier protein]:malonyl-CoA C-acyltransferase(decarboxylating, oxoacyl- and enoyl-reducing and thioester-hydrolysing), EC 1.3.1.10
   H(+) + But-2-enoyl-[acyl-carrier protein] + NADPH ⇌ Butyryl-[acp] + NADP(+)  (intracellular)
   Genes: FTV_0738

39. butyryl-[acyl-carrier protein]:malonyl-[acyl-carrier-protein] C-acyltransferase (decarboxylating), EC 2.3.1.179, 2.3.1.180, 2.3.1.41, 2.3.1.85, 2.3.1.86
   CO(2) + 3-Oxohexanoyl-[acp] + holo-[acyl-carrier protein] ⇌ carboxyacetyl-[acyl-carrier protein] + Butyryl-[acp]  (intracellular)
   Genes: FTV_1317

40. Butyryl-[acyl-carrier protein]:malonyl-CoA C-acyltransferase(decarboxylating, oxoacyl- and enoyl-reducing), EC 1.3.1.9, 2.3.1.86
   H(+) + NADH(2-) + But-2-enoyl-[acyl-carrier protein] ⇌ Butyryl-[acp] + NAD(+)  (intracellular)
   Genes: FTV_0738

41. Octanoyl-[acyl-carrier protein]:malonyl-[acyl-carrier-protein] C-acyltransferase (decarboxylating), EC 2.3.1.179, 2.3.1.180, 2.3.1.41, 2.3.1.85, 2.3.1.86
   CO(2) + 3-Oxodecanoyl-[acp] + holo-[acyl-carrier protein] ⇌ carboxyacetyl-[acyl-carrier protein] + octanoyl-[acyl-carrier protein]  (intracellular)
   Genes: FTV_1317

42. Malonyl-CoA:[acyl-carrier-protein] S-malonyltransferase, EC 2.3.1.0, 2.3.1.39, 2.3.1.85, 2.3.1.86
   CoA + carboxyacetyl-[acyl-carrier protein] ⇌ malonyl-CoA(5-) + holo-[acyl-carrier protein]  (intracellular)
   Genes: FTV_1314

43. Acetyl-CoA:carbon-dioxide ligase (ADP-forming), EC 6.4.1.2
   H(+) + malonyl-CoA(5-) + ADP + phosphate ⇌ acetyl-CoA(4-) + ATP + bicarbonate  (intracellular)
   Genes: FTV_0345 or FTV_0439 or FTV_0440 or FTV_1429

44. Palmitate:CoA ligase (AMP-forming), EC 6.2.1.12, 6.2.1.3
   diphosphate(3-) + AMP + palmitoyl-CoA ⇌ palmitate + CoA + ATP  (intracellular)
   Genes: FTV_1200 or FTV_1458

Genes: FTV_0738, FTV_1498, FTV_1317, FTV_1315, FTV_1313, FTV_1314, FTV_1200, FTV_1458, FTV_0345, FTV_0439, FTV_0440, FTV_1429, FTV_0139, FTV_1480